XR_BF (itsamit/BovineGut): genome-scale metabolic model of an organism or community that the file does not name
File XR_BF.sbml in the GitHub repository itsamit/BovineGut.

The model has 2572 reactions, 2650 metabolites and 1226 genes. Metabolites by compartment: c0bf 1270, c0pr 1121, extracellular space 255, cytosol 4.
The model file names no subsystems; reactions are grouped by the subsystem or pathway that their identifiers have in BiGG, VMH, KEGG or MetaCyc, so a group may be only a fragment of its pathway.

Subsystems (reactions, genes):
- Reactions with no subsystem: 778, 459
- Transport: 175, 83
- Exchange and demand reactions: 134, 0
- Purine metabolism: 105, 79
- Pyrimidine metabolism: 87, 85
- Fatty acid biosynthesis: 69, 22
- Porphyrin and chlorophyll metabolism: 65, 31
- Arginine and proline metabolism: 42, 29
- Glycine, serine and threonine metabolism: 40, 45
- Phenylalanine, tyrosine and tryptophan biosynthesis: 40, 35
- Glycolysis / Gluconeogenesis: 39, 44
- Pentose and glucuronate interconversions: 36, 38
- Galactose metabolism: 33, 40
- Cysteine and methionine metabolism: 32, 35
- Alanine, aspartate and glutamate metabolism: 31, 46
- Amino sugar and nucleotide sugar metabolism: 31, 39
- Nicotinate and nicotinamide metabolism: 30, 37
- Starch and sucrose metabolism: 29, 70
- Terpenoid backbone biosynthesis: 28, 20
- Valine, leucine and isoleucine biosynthesis: 28, 11
- Histidine metabolism: 27, 25
- Folate biosynthesis: 24, 18
- Pantothenate and CoA biosynthesis: 24, 24
- Fructose and mannose metabolism: 22, 29
- One carbon pool by folate: 22, 15
- Pentose phosphate pathway: 22, 32
- Ubiquinone and other terpenoid-quinone biosynthesis: 21, 14
- Riboflavin metabolism: 19, 11
- Lipopolysaccharide biosynthesis: 19, 14
- Propanoate metabolism: 18, 20
- Thiamine metabolism: 17, 13
- Lysine biosynthesis: 17, 9
- Vitamin B6 metabolism: 16, 11
- Citrate cycle (TCA cycle): 15, 7
- Glyoxylate and dicarboxylate metabolism: 15, 15
- Glycerophospholipid metabolism: 15, 12
- Pyruvate metabolism: 15, 22
- Peptidoglycan biosynthesis: 14, 10
- Streptomycin biosynthesis: 14, 24
- Butanoate metabolism: 14, 17
- Naphthalene degradation: 13, 5
- Primary bile acid biosynthesis: 12, 11
- Inositol phosphate metabolism: 11, 10
- beta-Alanine metabolism: 10, 11
- Ascorbate and aldarate metabolism: 10, 16
- Valine, leucine and isoleucine degradation: 10, 7
- Biosynthesis of unsaturated fatty acids: 10, 1
- Sphingolipid metabolism: 9, 53
- Atrazine degradation: 8, 5
- Carbon fixation in photosynthetic organisms: 8, 13
- D-Glutamine and D-glutamate metabolism: 8, 7
- Glutathione metabolism: 8, 8
- Benzoate degradation: 7, 4
- Taurine and hypotaurine metabolism: 7, 7
- Fatty acid elongation: 7, 3
- Retinol metabolism: 7, 4
- Phenylalanine metabolism: 7, 9
- Lysine degradation: 6, 4
- Limonene and pinene degradation: 6, 4
- Methane metabolism: 6, 13
- Anthocyanin biosynthesis: 6, 1
- Geraniol degradation: 6, 2
- Polycyclic aromatic hydrocarbon degradation: 6, 4
- Aminobenzoate degradation: 5, 6
- Drug metabolism - other enzymes: 5, 8
- Biosynthesis of 12-, 14- and 16-membered macrolides: 4, 2
- Fatty Acid Degradation: 4, 4
- Steroid biosynthesis: 4, 2
- Arachidonic acid metabolism: 4, 3
- Ether lipid metabolism: 4, 2
- Cyanoamino acid metabolism: 4, 4
- superpathway of chorismate metabolism: 4, 2
- Tryptophan metabolism: 4, 2
- D-Alanine metabolism: 4, 2
- Xylene degradation: 4, 2
- Glycerolipid metabolism: 4, 5
- Zeatin biosynthesis: 4, 2
- long-chain fatty acid activation: 4, 11
- Drug metabolism - cytochrome P450: 3, 2
- sophoraflavanone G biosynthesis: 3, 4
- Glycosphingolipid biosynthesis - ganglio series: 3, 27
- Tyrosine metabolism: 3, 3
- Biosynthesis of siderophore group nonribosomal peptides: 2, 2
- S-adenosyl-L-methionine cycle I: 2, 2
- superpathway of purines degradation in plants: 2, 2
- superpathway of (Kdo)2-lipid A biosynthesis: 2, 2
- Ethylbenzene degradation: 2, 2
- Phosphonate and phosphinate metabolism: 2, 2
- 2-deoxy-D-glucose 6-phosphate degradation: 2, 2
- pyruvate fermentation to opines: 2, 2
- poly(ribitol phosphate) wall teichoic acid biosynthesis I (B. subtilis): 2, 1
- citrate lyase activation: 2, 2
- Clavulanic acid biosynthesis: 2, 2
- succinoglycan biosynthesis: 2, 4
- Indole alkaloid biosynthesis: 2, 2
- DDT degradation: 2, 2
- Phenylpropanoid biosynthesis: 2, 2
- Chloroalkane and chloroalkene degradation: 2, 2
- rubber biosynthesis: 2, 2
- superpathway of phospholipid biosynthesis II (plants): 2, 2
- ATP biosynthesis: 2, 15
- Dioxin degradation: 2, 2
- Caprolactam degradation: 2, 2
- lactose degradation II: 2, 26
- Nitrogen metabolism: 2, 1
- L-lysine biosynthesis V: 2, 2
- Sesquiterpenoid and triterpenoid biosynthesis: 2, 2
- sedoheptulose bisphosphate bypass: 2, 6
- 2'-deoxymugineic acid phytosiderophore biosynthesis: 2, 2
- L-leucine degradation I: 2, 0
- enterobacterial common antigen biosynthesis: 2, 1
- L-isoleucine degradation I: 2, 0
- superpathway of branched chain amino acid biosynthesis: 2, 0
- aerobic respiration I (cytochrome c): 2, 2
- Lipid A-core biosynthesis (E. coli K-12): 2, 0
- methylglyoxal degradation VI: 1, 1
- (aminomethyl)phosphonate degradation: 1, 1
- Selenocompound metabolism: 1, 1
- fructan biosynthesis: 1, 1
- acetyl-CoA fermentation to butanoate II: 1, 1
- Polyketide sugar unit biosynthesis: 1, 1
- Tropane, piperidine and pyridine alkaloid biosynthesis: 1, 1
- galactitol degradation: 1, 1
- Penicillin and cephalosporin biosynthesis: 1, 2
- ophiobolin F biosynthesis: 1, 1
- Metabolism of xenobiotics by cytochrome P450: 1, 2
- arsenic detoxification (mammals): 1, 1
- Monoterpenoid biosynthesis: 1, 2
- 4-aminobutanoate degradation V: 1, 0
- 1,3-propanediol biosynthesis (engineered): 1, 1
- Lipoic acid metabolism: 1, 1
- glucose and glucose-1-phosphate degradation: 1, 1
- Carbon fixation pathways in prokaryotes: 1, 2
- superpathway of phospholipid biosynthesis I (bacteria): 1, 0
- L-lysine biosynthesis I: 1, 0
- Butirosin and neomycin biosynthesis: 1, 0
- aminopropanol phosphate biosynthesis II: 1, 0

Biomass reaction GramPositiveBiomass auto biomass: Protein biosynthesis + 0.261005 L-Glutamine + 0.00793966 K+ + 0.00793966 FAD + 0.216753 L-Serine + 0.307716 L-Valine + 0.00793966 S-Adenosyl-L-methionine + 0.00180606 Isoheptadecanoyllipoteichoic acid (n=24), linked, N-acetyl-D-glucosamine + 0.00180606 Anteisoheptadecanoyllipoteichoic acid (n=24), linked, N-acetyl-D-glucosamine + 0.00180606 Anteisoheptadecanoyllipoteichoic acid (n=24), linked, glucose substituted + 0.00180606 Isoheptadecanoyllipoteichoic acid (n=24), linked, unsubstituted + 41.257 H+ + 0.0819482 L-Histidine + 0.00180606 Bactoprenyl diphosphate + 0.193398 L-Arginine + 0.00793966 Cl- + 0.0261242 CTP + 0.00793966 Mn2+ + 0.00793966 NADP + 0.00793966 Putrescine + 0.00793966 10-Formyltetrahydrofolate + 0.148326 L-Asparagine + 0.00793966 Zn2+ + 0.270429 L-Isoleucine + 0.00793966 Cu2+ + 0.00858713 Isoheptadecanoylcardiolipin (B. subtilis) + 0.0424026 GTP + 0.00793966 NAD + 0.00180606 Isoheptadecanoyllipoteichoic acid (n=24), linked, D-alanine substituted + 0.161028 L-Proline + 0.00180606 Stearoyllipoteichoic acid (n=24), linked, N-acetyl-D-glucosamine + 0.00858713 Diisoheptadecanoylphosphatidylglycerol + 0.34746 L-Leucine + 0.00858713 Anteisoheptadecanoylcardiolipin (B. subtilis) + 0.00858713 Phosphatidylglycerol dioctadecanoyl + 0.0134367 dCTP + 0.00858713 phosphatidylethanolamine dioctadecanoyl + 0.00180606 tcam + 0.323695 L-Lysine + 0.0544956 L-Tryptophan + 0.00180606 Stearoyllipoteichoic acid (n=24), linked, glucose substituted + 0.00793966 GSH + 0.0134367 TTP + 0.00793966 5-Methyltetrahydrofolate + 0.056954 L-Cysteine + 0.00793966 Ubiquinone-8 + 0.00858713 Dianteisoheptadecanoylphosphatidylethanolamine + 0.00793966 Pyridoxal phosphate + 0.00793966 Ca2+ + 0.00858713 Stearoylcardiolipin (B. subtilis) + 0.267561 L-Alanine + 0.00180606 Stearoyllipoteichoic acid (n=24), linked, D-alanine substituted + 0.00180606 glycerol teichoic acid (n=45), linked, unsubstituted + 0.00180606 Anteisoheptadecanoyllipoteichoic acid (n=24), linked, unsubstituted + 0.00793966 CoA + 0.0282247 UTP + 0.00180606 Stearoyllipoteichoic acid (n=24), linked, unsubstituted + 41.2914 ATP + 0.00793966 Fe2+ + 0.00793966 Riboflavin + 0.00858713 Dianteisoheptadecanoylphosphatidylglycerol + 0.00793966 ACP + 0.0134367 dATP + 0.00180606 Isoheptadecanoyllipoteichoic acid (n=24), linked, glucose substituted + 0.186842 L-Threonine + 0.0134367 dGTP + 0.00180606 glycerol teichoic acid (n=45), linked, D-ala substituted + 0.00858713 Diisoheptadecanoylphosphatidylethanolamine + 0.00180606 glycerol teichoic acid (n=45), linked, glucose substituted + 0.00793966 Calomide + 0.00793966 fe3 + DNA replication + 0.00793966 Sulfate + 0.00793966 Co2+ + RNA transcription + 0.00180606 Anteisoheptadecanoyllipoteichoic acid (n=24), linked, D-alanine substituted + 0.00793966 Mg + 0.00180606 Peptidoglycan polymer (n subunits) + 0.00793966 Siroheme + 0.261005 L-Glutamate => Biomass + 0.00793966 Cobinamide + 41.2491 Phosphate + 41.257 ADP + 0.00722423 Peptidoglycan polymer (n-1 subunits) + 0.184893 PPi + 45.354 H2O + 0.00793966 apo-ACP + 0.00793966 Dimethylbenzimidazole

Biomass reaction GramNegativeBiomass auto biomass: 0.010648 Isoheptadecanoylcardiolipin (B. subtilis) + 0.010648 Phosphatidylglycerol dioctadecanoyl + 0.010648 Diisoheptadecanoylphosphatidylethanolamine + 0.127801 L-Methionine + 0.00309647 Cl- + 0.00309647 Mg + 0.00309647 FAD + 0.0761465 L-Cysteine + 0.00309647 NADP + 0.010648 Anteisoheptadecanoylcardiolipin (B. subtilis) + 0.010648 Stearoylcardiolipin (B. subtilis) + DNA replication + 0.154519 L-Phenylalanine + 0.00309647 NAD + 0.0472019 L-Tryptophan + 0.00309647 Tetrahydrofolate + 0.00309647 CoA + 0.0792636 L-Histidine + 0.0908319 UTP + 0.0160207 dATP + 0.00309647 Spermidine + 0.211073 L-Threonine + Protein biosynthesis + 0.00309647 S-Adenosyl-L-methionine + 0.00309647 Pyridoxal phosphate + 0.010648 phosphatidylethanolamine dioctadecanoyl + 0.0160207 dGTP + 0.00309647 Ubiquinone-8 + 0.219088 L-Glutamine + 0.0160207 TTP + 0.375389 L-Leucine + 0.00309647 Zn2+ + 0.120677 L-Tyrosine + 0.00309647 K+ + 0.00309647 Putrescine + 0.00309647 TPP + 0.352233 L-Valine + 0.00309647 Co2+ + 0.00309647 Heme + 0.0250106 core oligosaccharide lipid A + 0.0160207 dCTP + 40.1102 ATP + RNA transcription + 0.00309647 Menaquinone 8 + 0.179456 L-Serine + 0.00309647 Ca2+ + 0.00309647 Fe2+ + 0.00309647 Siroheme + 0.0250106 Bactoprenyl diphosphate + 0.50987 Glycine + 0.246697 L-Arginine + 0.010648 Dianteisoheptadecanoylphosphatidylglycerol + 0.010648 Dianteisoheptadecanoylphosphatidylethanolamine + 0.0841036 CTP + 0.010648 Diisoheptadecanoylphosphatidylglycerol + 0.00309647 5-Methyltetrahydrofolate + 0.00309647 Riboflavin + 0.241799 L-Isoleucine + 0.200831 L-Aspartate + 0.00309647 GSH + 0.00309647 Sulfate + 0.00309647 Calomide + 0.00309647 2-Demethylmenaquinone 8 + 0.184355 L-Proline + 0.00309647 Cu2+ + 0.00309647 10-Formyltetrahydrofolate + 0.0250106 Peptidoglycan polymer (n subunits) + 0.00309647 ACP + 0.427934 L-Alanine + 0.00309647 fe3 => Biomass + 0.00309647 Cobinamide + 0.484601 PPi + 39.9969 Phosphate + 40 ADP + 0.00309647 Dimethylbenzimidazole + 0.00309647 apo-ACP + 0.0250106 Peptidoglycan polymer (n-1 subunits) + 40 H+